Cardiolipin Biosynthesis CL(16:1(9Z)/20:5(5Z,8Z,11Z,14Z,17Z)/22:6(4Z,7Z,10Z,13Z,16Z,19Z)/22:5(4Z,7Z,10Z,13Z,16Z)) (SMP0211343)

Organism: Homo sapiens
Category: Metabolite Pathway / Metabolic

Summary
Cardiolipin (CL) is an important component of the inner mitochondrial membrane where it constitutes about 20% of the total lipid composition. It is essential for the optimal function of numerous enzymes that are involved in mitochondrial energy metabolism (Wikipedia). Cardiolipin biosynthesis occurs mainly in the mitochondria, but there also exists an alternative synthesis route for CDP-diacylglycerol that takes place in the endoplasmic reticulum. This second route may supplement this pathway. All membrane-localized enzymes are coloured dark green in the image. First, dihydroxyacetone phosphate (or glycerone phosphate) from glycolysis is used by the cytosolic enzyme glycerol-3-phosphate dehydrogenase [NAD(+)] to synthesize sn-glycerol 3-phosphate. Second, the mitochondrial outer membrane enzyme glycerol-3-phosphate acyltransferase esterifies an acyl-group to the sn-1 position of sn-glycerol 3-phosphate to form 1-acyl-sn-glycerol 3-phosphate (lysophosphatidic acid or LPA). Third, the enzyme 1-acyl-sn-glycerol-3-phosphate acyltransferase converts LPA into phosphatidic acid (PA or 1,2-diacyl-sn-glycerol 3-phosphate) by esterifying an acyl-group to the sn-2 position of the glycerol backbone. PA is then transferred to the inner mitochondrial membrane to continue cardiolipin synthesis. Fourth, magnesium-dependent phosphatidate cytidylyltransferase catalyzes the conversion of PA into CDP-diacylglycerol. Fifth, CDP-diacylglycerol--glycerol-3-phosphate 3-phosphatidyltransferase synthesizes phosphatidylglycerophosphate (PGP). Sixth, phosphatidylglycerophosphatase and protein-tyrosine phosphatase dephosphorylates PGP to form phosphatidylglycerol (PG). Last, cardiolipin synthase catalyzes the synthesis of cardiolipin by transferring a phosphatidyl group from a second CDP-diacylglycerol to PG. It requires a divalent metal cation cofactor.

Reactions among these elements
1. Dihydroxyacetone phosphate + NADH => Glycerol 3-phosphate + NAD; catalysed by Glycerol-3-phosphate dehydrogenase [NAD(+)], cytoplasmic (GPD1)
2. CDP-DG(16:1(9Z)/20:5(5Z,8Z,11Z,14Z,17Z)) + Glycerol 3-phosphate => PGP(16:1(9Z)/20:5(5Z,8Z,11Z,14Z,17Z)) + Cytidine monophosphate; catalysed by CDP-diacylglycerol--glycerol-3-phosphate 3-phosphatidyltransferase, mitochondrial
3. LysoPA(16:1(9Z)/0:0) + Eicosapentaenoyl-CoA => Coenzyme A + PA(16:1(9Z)/20:5(5Z,8Z,11Z,14Z,17Z)); catalysed by 1-Acyl-sn-glycerol-3-phosphate acyltransferase epsilon

Proteins
Glycerol-3-phosphate dehydrogenase [NAD(+)], cytoplasmic (GPD1, P21695); 1-Acyl-sn-glycerol-3-phosphate acyltransferase epsilon (AGPAT5, Q9NUQ2); Phosphatidate cytidylyltransferase 2 (CDS2, O95674); CDP-diacylglycerol--glycerol-3-phosphate 3-phosphatidyltransferase, mitochondrial (PGS1, Q32NB8); Phosphatidylglycerophosphatase and protein-tyrosine phosphatase 1 (PTPMT1, Q8WUK0); Cardiolipin synthase (CRLS1, Q9UJA2); Glycerol-3-phosphate acyltransferase

Genes in the diagram
GPAM

Metabolites
CDP-DG(16:1(9Z)/20:5(5Z,8Z,11Z,14Z,17Z)); CDP-DG(22:6(4Z,7Z,10Z,13Z,16Z,19Z)/22:5(4Z,7Z,10Z,13Z,16Z)); Coenzyme A; Cytidine monophosphate; Cytidine triphosphate; Dihydroxyacetone phosphate; Eicosapentaenoyl-CoA; Glycerol 3-phosphate; Hydrogen Ion; LysoPA(16:1(9Z)/0:0); NAD; NADH; PA(16:1(9Z)/20:5(5Z,8Z,11Z,14Z,17Z)); PG(16:0/16:0); PGP(16:1(9Z)/20:5(5Z,8Z,11Z,14Z,17Z)); Phosphate; Pyrophosphate; Water

References
PMID 16678169, PMID 21173190, PMID 22409430, PMID 18238778, PMID 16460752, PMID 24549054, PMID 7772607, PMID 14702039, PMID 17974005